One subsystem of Generated from BioCyc Pathway/Genome Database (SystemsBioinformatics/pub-data), a genome-scale metabolic model of an organism or community that the file does not name: 3 reactions and 3 genes.
The model file names no subsystems; reactions are grouped by the subsystem or pathway that their identifiers have in BiGG, VMH, KEGG or MetaCyc, so a group may be only a fragment of its pathway.

1. 5-hydroxyindole acetaldehyde reductase, EC 1.1.1.1
   5-hydroxytryptophol + NAD+ <=> 5-hydroxyindole acetaldehyde + NADH + H+  (CCO-CYTOSOL)
   Genes: BP3751
   Note: BIOCYC: RXN-10781

2. RXN-10779
   5-hydroxyindole acetaldehyde + L-cysteine <=> 5-hydroxyindole thiazolidine carboxylate + H2O + H+  (CCO-CYTOSOL)
   Note: BIOCYC: RXN-10779

3. 5-Hydroxyindoleacetaldehyde:NAD+ oxidoreductase, EC 1.2.1.3
   5-hydroxyindole acetaldehyde + H2O + NAD+ => 5-hydroxyindole acetate + NADH + 2 H+  (CCO-CYTOSOL)
   Genes: (BP0360) or (BP2157)
   Note: BIOCYC: RXN-10780

Subsystem: serotonin degradation